AGORA 1.03 Odoribacter laneus YIT 12061: Thiamine metabolism
Organism: Odoribacter laneus YIT 12061
8 reactions and 6 genes.

1. 4-amino-5-hydroxymethyl-2-methylpyrimidine synthetase
   5-amino-1-(5-phospho-D-ribosyl)imidazole + H2O => 4-Amino-5-hydroxymethyl-2-methylpyrimidine + glycolaldehyde + 0.5 O2 + phosphate  (cytosol)
   Genes: g.27487.CDS.989

2. hydroxymethylpyrimidine kinase (ATP), EC 2.7.1.49
   4-Amino-5-hydroxymethyl-2-methylpyrimidine + ATP => 4-Amino-2-methyl-5-phosphomethylpyrimidine + ADP + H+  (cytosol)
   Genes: 742817.3.peg.910

3. phosphomethylpyrimidine kinase, EC 2.7.4.7
   4-Amino-2-methyl-5-phosphomethylpyrimidine + ATP => 2-Methyl-4-amino-5-hydroxymethylpyrimidine diphosphate + ADP  (cytosol)
   Genes: 742817.3.peg.910

4. thiamine-phosphate diphosphorylase, EC 2.5.1.3
   2-Methyl-4-amino-5-hydroxymethylpyrimidine diphosphate + 4-Methyl-5-(2-phosphoethyl)-thiazole + H+ => Diphosphate + Thiamin monophosphate  (cytosol)
   Genes: 742817.3.peg.910

5. thiamine-phosphate kinase, EC 2.7.4.16
   ATP + Thiamin monophosphate => ADP + Thiamine diphosphate  (cytosol)
   Genes: g.27487.CDS.2801

6. 4-amino-2-methyl-5-phosphomethylpyrimidine synthetase
   5-amino-1-(5-phospho-D-ribosyl)imidazole + H2O + NAD+ => 4-Amino-2-methyl-5-phosphomethylpyrimidine + 2 Formate + 3 H+ + NADH  (cytosol)
   Genes: 742817.3.peg.911

7. Thiamin Pyrophosphokinase (Ec 2.7.6.2)
   ATP + Thiamin => AMP + H+ + Thiamine diphosphate  (cytosol)
   Genes: g.27487.CDS.1904

8. thiaminase, EC 3.5.99.2
   H2O + Thiamin => 4-Amino-5-hydroxymethyl-2-methylpyrimidine + 4-Methyl-5-(2-hydroxyethyl)-thiazole + H+  (cytosol)
   Genes: g.27487.CDS.2994